One subsystem of Bacteroides_carvme_gapfilled_arul (Aruldoss-Immanuel/Community_model), a genome-scale metabolic model of an organism or community that the file does not name: 4 reactions and 1 gene.
The model file names no subsystems; reactions are grouped by the subsystem or pathway that their identifiers have in BiGG, VMH, KEGG or MetaCyc, so a group may be only a fragment of its pathway.

1. 3  nucleotidase  3  AMP, EC 3.1.3.6
   3 AMP + H2O <-> Adenosine + Phosphate  (cytosol)
   Genes: QMW88238_1
   Rhea 27898, 27899; KEGG R01562; MetaNetX MNXR94935

2. 3  nucleotidase  3  UMP, EC 3.1.3.6
   3 UMP + H2O <-> Phosphate + Uridine  (cytosol)
   Genes: QMW88238_1
   Rhea 27890, 27891; KEGG R01877; MetaNetX MNXR94932

3. 3  nucleotidase  3  cMP, EC 3.1.3.6
   3 CMP + H2O <-> Cytidine + Phosphate  (cytosol)
   Genes: QMW88238_1
   Rhea 27894, 27895; KEGG R02370; MetaNetX MNXR94934

4. 3  nucleotidase  guanosine 3  phosphate, EC 3.1.3.6
   Guanosine 3 phosphate + H2O <-> Guanosine + Phosphate  (cytosol)
   Genes: QMW88238_1
   Rhea 27862, 27863; KEGG R02148; MetaNetX MNXR94936

Subsystem: Nucleotides and nucleic acids